drosopterin and aurodrosopterin biosynthesis in an organism or community that the file does not name
Subsystem of Mergem of  translated to metanetx (mergem v1.1.0) (natJimenez/eukaryo_methods), a genome-scale metabolic model of an organism or community that the file does not name. It holds 4 reactions and 7 genes.

- GTP + H2O -> H+ + formate + 7,8-dihydroneopterin 3'-triphosphate in the cytosol. GTP cyclohydrolase I, encoded by gp_EGW__ZERO____NINE____FOUR____THREE____SIX______FOUR____SIX______ONE__.
- 7,8-dihydroneopterin 3'-triphosphate -> (6R)-6-pyruvoyl-5,6,7,8-tetrahydropterin + triphosphate + H+ in the cytosol. 6-pyruvoyltetrahydropterin synthase, encoded by gp_EGW__ZERO____THREE____EIGHT____TWO____FOUR______FOUR____SIX______ONE__.
- (6R)-6-pyruvoyl-5,6,7,8-tetrahydropterin + 2 glutathione -> 2-amino-6-acetyl-3,7,8,9-tetrahydro-3H-pyrimido[4,5-b][1,4]diazepin-4-one + glutathione disulfide + H2O in the cytosol. 2-amino-4-oxo-6-acetyl-7,8-dihydro-3H,9H-pyrimido[4,5-b]-[1,4]diazepine synthase, encoded by gp_EGV__NINE____SIX____NINE____ZERO____FOUR______FOUR____SIX______ONE__ or gp_EGW__ONE____THREE____SEVEN____FOUR____NINE______FOUR____SIX______ONE__ or gp_EGW__ONE____THREE____SEVEN____FIVE____ONE______FOUR____SIX______ONE__.
- 7,8-dihydropterin + H2O + H+ -> 7,8-dihydrolumazine + ammonium in the cytosol. dihydropterin deaminase, encoded by gp_EGW__ONE____ZERO____ONE____EIGHT____ZERO______FOUR____SIX______ONE__ or gp_EGW__ONE____TWO____SIX____THREE____EIGHT______FOUR____SIX______ONE__.

Genes: gp_EGV__NINE____SIX____NINE____ZERO____FOUR______FOUR____SIX______ONE__, gp_EGW__ONE____THREE____SEVEN____FOUR____NINE______FOUR____SIX______ONE__, gp_EGW__ONE____THREE____SEVEN____FIVE____ONE______FOUR____SIX______ONE__, gp_EGW__ZERO____THREE____EIGHT____TWO____FOUR______FOUR____SIX______ONE__, gp_EGW__ZERO____NINE____FOUR____THREE____SIX______FOUR____SIX______ONE__, gp_EGW__ONE____ZERO____ONE____EIGHT____ZERO______FOUR____SIX______ONE__, gp_EGW__ONE____TWO____SIX____THREE____EIGHT______FOUR____SIX______ONE__